One subsystem of AGORA2 Streptococcus pneumoniae GA07914, a genome-scale metabolic model of Streptococcus pneumoniae GA07914, version 2.01: 9 reactions and 9 genes.

reaction | equation | compartment | EC | gene rule | PMID
acyl-carrier protein synthase | apoprotein + CoA → acyl carrier protein + H+ + adenosine 3,5-bismonophosphate(4-) | cytosol | 2.7.8.7 | CN50_RS10520 | -
2 dehydropantoate 2 reductase | 2-Dehydropantoate + H+ + NADPH ⇌ NADP+ + (R)-Pantoate | cytosol | 1.1.1.169 | CN50_RS04950 | -
Pantothenate Kinase | ATP + (R)-Pantothenate → D-4-Phosphopantothenate + ADP + H+ | cytosol | 2.7.1.33 | 760756.3.740_7.peg | -
Phosphopantothenate-Cysteine Ligase | D-4-Phosphopantothenate + ATP + L-cysteine → N-((R)-4-Phosphopantothenoyl)-L-cysteine + AMP + H+ + Diphosphate | cytosol | 6.3.2.-, 6.3.2.5 | CN50_RS08430 | -
Phosphopantothenoylcysteine Decarboxylase | N-((R)-4-Phosphopantothenoyl)-L-cysteine + H+ → CO2 + Pantetheine 4-phosphate | cytosol | 4.1.1.36 | 760756.3.1107.peg | -
Phosphopantetheine Adenylyltransferase (Ec 2.7.7.3) | ATP + H+ + Pantetheine 4-phosphate → Dephospho-CoA + Diphosphate | cytosol | - | 760756.3.1797_15.peg or 760756.3.1798_15.peg | -
Dephospho Coenzyme A Kinase | ATP + Dephospho-CoA → ADP + CoA + H+ | cytosol | 2.7.1.24 | 760756.3.874_12.peg | -
ATP:Pantothenate 4-Phosphotransferase | ATP + pantetheine ⇌ ADP + H+ + Pantetheine 4-phosphate | cytosol | 2.7.1.33 | 760756.3.740_7.peg | -
(R)-4-Phosphopantothenate:L-Cysteine Ligase Ec:6.3.2.5 | D-4-Phosphopantothenate + CTP + L-cysteine → N-((R)-4-Phosphopantothenoyl)-L-cysteine + CMP + H+ + Diphosphate | cytosol | 6.3.2.5 | 760756.3.1106.peg | -

Genes: CN50_RS10520, 760756.3.874_12.peg, CN50_RS04950, 760756.3.740_7.peg, 760756.3.1107.peg, CN50_RS08430, 760756.3.1797_15.peg, 760756.3.1798_15.peg, 760756.3.1106.peg

Subsystem: CoA synthesis